Hyphomicrobium-nitrativorans (paromita98/RECONSTRUCTION-OF-GENOME-SCALE-METABOLIC-MODEL): dTDP-alpha-D-mycaminose biosynthesis
Organism: Hyphomicrobium nitrativorans
3 reactions and 1 gene.

reaction | equation | compartment | EC | gene rule | PMID
dTTP:alpha-D-glucose-1-phosphate thymidylyltransferase | Glucose-1-phosphate + TTP ⇌ PPi + dTDPglucose | cytosol | 2.7.7.24 | - | -
dTDPglucose 4,6-hydro-lyase | dTDPglucose → H2O + dTDP-4-oxo-6-deoxy-D-glucose | cytosol | 4.2.1.46 | - | -
dTDP-3-amino-3,6-dideoxy-alpha-D-glucopyranose:2-oxoglutarate aminotransferase | L-Glutamate + dTDP-3-oxo-6-deoxy-D-glucose ⇌ 2-Oxoglutarate + dTDP-3-amino-3,6-dideoxy-D-glucose | cytosol | 2.6.1.89 | NC_022997_1_88334_89365 | -